Unassigned in Escherichia coli KTE194
Subsystem of AGORA2 Escherichia coli KTE194, a genome-scale metabolic model of Escherichia coli KTE194, version 2.01. It holds 5 reactions and 10 genes.

- ATP + H+ + Propionate → Propinol adenylate + Diphosphate in the cytosol. Propanoate:CoA ligase (AMP-forming) irreversible, encoded by WP_000078222.1 or A13Y_RS00585.
- Propinol adenylate + CoA ⇌ AMP + H+ + Propanoyl-CoA in the cytosol. Propinol Adenylate:Coa Ligase (AMP-Forming) Ec:6.2.1.17 Ec:6.2.1.1, encoded by A13Y_RS00585 or WP_000078222.1.
- ATP + D-glycerate → 3-Phospho-D-glycerate + ADP + H+ in the cytosol. ATP:(R)-Glycerate 3-Phosphotransferase Ec:2.7.1.31, encoded by (WP_001350199.1 or A13Y_RS22145 or WP_000706582.1 or A13Y_RS19355) or (WP_001350223.1 or A13Y_RS09555 or A13Y_RS13580).
- Isocitrate + NADP+ ⇌ oxalatosuccinate(3-) + H+ + NADPH in the cytosol. Isocitrate:NADP+ Oxidoreductase (Decarboxylating) Ec:1.1.1.42, encoded by A13Y_RS15680.
- oxalatosuccinate(3-) + H+ → 2-Oxoglutarate + CO2 in the cytosol. Oxalosuccinate:NADP+ Oxidoreductase (Decarboxylating) Ec:1.1.1.42, encoded by A13Y_RS15680.